Nucleotide metabolism - Luteimonas yindakuii
KEGG pathway lus01232
Organism: Luteimonas yindakuii (Prokaryotes > Bacteria > other Gammaproteobacteria > Luteimonas)
Genes are placed on KEGG's reference pathway by orthology. The organism may not use every step.
Class: Pathway map

## Guanine ribonucleotide biosynthesis, IMP => GDP,GTP (module M00050, complete in this genome)
1. IMP => Xanthosine 5'-phosphate. IMP + NAD+ + H2O <=> Xanthosine 5'-phosphate + NADH + H+ (R01130, EC 1.1.1.205). Catalysed by IMP dehydrogenase: guaB (E5843_07495).
2. Xanthosine 5'-phosphate => GMP. ATP + Xanthosine 5'-phosphate + Ammonia <=> AMP + Diphosphate + GMP (R01230, EC 6.3.5.2). Catalysed by GMP synthase (glutamine-hydrolysing): guaA (E5843_07505), E5843_14240. Alternatively: ATP + Xanthosine 5'-phosphate + L-Glutamine + H2O <=> AMP + Diphosphate + GMP + L-Glutamate (R01231, EC 6.3.5.2). Catalysed by GMP synthase (glutamine-hydrolysing): guaA, E5843_14240.
3. GMP <=> GDP. ATP + GMP <=> ADP + GDP (R00332, EC 2.7.4.8). Catalysed by guanylate kinase: E5843_03995.
4. GDP <=> GTP. ATP + GDP <=> ADP + GTP (R00330, EC 2.7.4.6). Catalysed by nucleoside-diphosphate kinase: E5843_07440.

## Pyrimidine ribonucleotide biosynthesis, UMP => UDP/UTP,CDP/CTP (module M00052, complete in this genome)
1. UMP <=> UDP. ATP + UMP <=> ADP + UDP (R00158, EC 2.7.4.22). Catalysed by uridylate kinase: E5843_06195.
2. UDP <=> UTP. ATP + UDP <=> ADP + UTP (R00156, EC 2.7.4.6). Catalysed by nucleoside-diphosphate kinase: E5843_07440.
3. UTP => CTP. ATP + UTP + Ammonia <=> ADP + Orthophosphate + CTP (R00571, EC 6.3.4.2). Catalysed by CTP synthase: E5843_05180. Alternatively: ATP + UTP + L-Glutamine + H2O <=> ADP + Orthophosphate + CTP + L-Glutamate (R00573, EC 6.3.4.2). Catalysed by CTP synthase: E5843_05180.
4. CTP <=> CDP. ATP + CDP <=> ADP + CTP (R00570, EC 2.7.4.6). Catalysed by nucleoside-diphosphate kinase: E5843_07440.

## Adenine ribonucleotide biosynthesis, IMP => ADP,ATP (module M00049, complete in this genome)
1. IMP => N6-(1,2-Dicarboxyethyl)-AMP. GTP + IMP + L-Aspartate <=> GDP + Orthophosphate + N6-(1,2-Dicarboxyethyl)-AMP (R01135, EC 6.3.4.4). Catalysed by adenylosuccinate synthase: E5843_05310.
2. N6-(1,2-Dicarboxyethyl)-AMP => AMP. N6-(1,2-Dicarboxyethyl)-AMP <=> Fumarate + AMP (R01083, EC 4.3.2.2). Catalysed by adenylosuccinate lyase: purB (E5843_08390).
3. AMP <=> ADP. ATP + AMP <=> 2 ADP (R00127, EC 2.7.4.3). Catalysed by adenylate kinase: E5843_03810.
4. ADP <=> ATP. ATP + NDP <=> ADP + Nucleoside triphosphate (R00331, EC 2.7.4.6). Catalysed by nucleoside-diphosphate kinase: E5843_07440.

## Deoxyribonucleotide biosynthesis, ADP/GDP/CDP/UDP => dATP/dGTP/dCTP/dUTP (module M00053, partly present)
1. ADP => dADP. Reaction R02017. No gene is listed for this step.
2. dADP <=> dATP. ATP + dADP <=> ADP + dATP (R01137, EC 2.7.4.6). Catalysed by nucleoside-diphosphate kinase: E5843_07440.
3. New starting compound: GDP => dGDP. Reaction R02019. No gene is listed for this step.
4. dGDP <=> dGTP. ATP + dGDP <=> ADP + dGTP (R01857, EC 2.7.4.6). Catalysed by nucleoside-diphosphate kinase: E5843_07440.
5. New starting compound: CDP => dCDP. Reaction R02024. No gene is listed for this step.
6. dCDP <=> dCTP. ATP + dCDP <=> ADP + dCTP (R02326, EC 2.7.4.6). Catalysed by nucleoside-diphosphate kinase: E5843_07440.
7. New starting compound: UDP <=> dUDP. Reaction R02018. No gene is listed for this step.
8. dUDP <=> dUTP. ATP + dUDP <=> ADP + dUTP (R02331, EC 2.7.4.6). Catalysed by nucleoside-diphosphate kinase: E5843_07440.

## Pyrimidine deoxyribonucleotide biosynthesis, UDP => dTTP (module M00938, partly present)
1. UDP <=> dUDP. Reaction R02018. No gene is listed for this step.
2. dUDP <=> dUTP. Reaction R02331 (E5843_07440), as in step 8 of module M00053.
3. dUTP => dUMP. dUTP + H2O <=> dUMP + Diphosphate (R02100, EC 3.6.1.23). Catalysed by dUTP diphosphatase: E5843_01300.
4. dUMP => dTMP. dUMP + 5,10-Methylenetetrahydrofolate <=> Dihydrofolate + dTMP (R02101, EC 2.1.1.45). Catalysed by thymidylate synthase: E5843_11855.
5. dTMP => dTDP. Reaction R02094. No gene is listed for this step.
6. dTDP <=> dTTP. ATP + dTDP <=> ADP + dTTP (R02093, EC 2.7.4.6). Catalysed by nucleoside-diphosphate kinase: E5843_07440.

## Adenine ribonucleotide degradation, AMP => Urate (module M00958, partly present)
1. AMP => IMP. Reaction R00181. No gene is listed for this step.
2. IMP => Inosine. IMP + H2O <=> Inosine + Orthophosphate (R01126, EC 3.1.3.5). Catalysed by 5'-nucleotidase: E5843_08295; 5'/3'-nucleotidase: surE (E5843_05230).
3. From the substrate of step 1: AMP => Adenosine. AMP + H2O <=> Adenosine + Orthophosphate (R00183, EC 3.1.3.5). Catalysed by 5'-nucleotidase: E5843_08295; 5'/3'-nucleotidase: surE.
4. Adenosine => Inosine. Adenosine + H2O <=> Inosine + Ammonia (R01560, EC 3.5.4.4). Catalysed by purine-nucleoside/S-methyl-5'-thioadenosine phosphorylase / adenosine deaminase: pgeF (E5843_12360).
5. Inosine <=> Hypoxanthine. Inosine + Orthophosphate <=> Hypoxanthine + alpha-D-Ribose 1-phosphate (R01863, EC 2.4.2.1). Catalysed by purine-nucleoside/S-methyl-5'-thioadenosine phosphorylase / adenosine deaminase: pgeF.
6. Hypoxanthine => Xanthine. Reaction R01768 or R01769. No gene is listed for this step.
7. Xanthine => Urate. Reaction R02103 or R02107. No gene is listed for this step.

## Guanine ribonucleotide degradation, GMP => Urate (module M00959, partly present)
1. GMP => Guanosine. GMP + H2O <=> Guanosine + Orthophosphate (R01227, EC 3.1.3.5). Catalysed by 5'-nucleotidase: E5843_08295; 5'/3'-nucleotidase: surE.
2. Guanosine <=> Guanine. Guanosine + Orthophosphate <=> Guanine + alpha-D-Ribose 1-phosphate (R02147, EC 2.4.2.1). Catalysed by purine-nucleoside/S-methyl-5'-thioadenosine phosphorylase / adenosine deaminase: pgeF.
3. Guanine => Xanthine. Reaction R01676. No gene is listed for this step.
4. Xanthine => Urate. Reaction R02103 or R02107. No gene is listed for this step.

## Further reactions
- AMP => Adenine. AMP + H2O <=> Adenine + D-Ribose 5-phosphate (R00182, EC 3.2.2.4). Catalysed by AMP nucleosidase: E5843_13595; pyrimidine/purine-5'-nucleotide nucleosidase: E5843_10880.
- Adenine <=> AMP. AMP + Diphosphate <=> Adenine + 5-Phospho-alpha-D-ribose 1-diphosphate (R00190, EC 2.4.2.7). Catalysed by adenine phosphoribosyltransferase: E5843_02560.
- Hypoxanthine => IMP. IMP + Diphosphate <=> Hypoxanthine + 5-Phospho-alpha-D-ribose 1-diphosphate (R01132, EC 2.4.2.8). Catalysed by hypoxanthine phosphoribosyltransferase: E5843_10280.
- dGMP => Deoxyguanosine. dGMP + H2O <=> Deoxyguanosine + Orthophosphate (R01968, EC 3.1.3.5). Catalysed by 5'-nucleotidase: E5843_08295; 5'/3'-nucleotidase: surE.
- Guanine => GMP. GMP + Diphosphate <=> Guanine + 5-Phospho-alpha-D-ribose 1-diphosphate (R01229, EC 2.4.2.8). Catalysed by hypoxanthine phosphoribosyltransferase: E5843_10280.
- dGMP <=> dGDP. ATP + dGMP <=> ADP + dGDP (R02090, EC 2.7.4.8). Catalysed by guanylate kinase: E5843_03995.
- CMP => Cytosine. CMP + H2O <=> Cytosine + D-Ribose 5-phosphate (R00510, EC 3.2.2.10). Catalysed by pyrimidine/purine-5'-nucleotide nucleosidase: E5843_10880.
- Cytosine => Uracil. Cytosine + H2O <=> Uracil + Ammonia (R00974, EC 3.5.4.1). Catalysed by cytosine/creatinine deaminase: E5843_02050.
- Uracil => UMP. UMP + Diphosphate <=> Uracil + 5-Phospho-alpha-D-ribose 1-diphosphate (R00966, EC 2.4.2.9). Catalysed by uracil phosphoribosyltransferase: E5843_05745.
- UMP => Uridine. UMP + H2O <=> Uridine + Orthophosphate (R00963, EC 3.1.3.5). Catalysed by 5'-nucleotidase: E5843_08295; 5'/3'-nucleotidase: surE.
- UMP => Uracil. UMP + H2O <=> Uracil + D-Ribose 5-phosphate (R12955, EC 3.2.2.10). Catalysed by pyrimidine/purine-5'-nucleotide nucleosidase: E5843_10880.
- CMP => Cytidine. CMP + H2O <=> Cytidine + Orthophosphate (R00511, EC 3.1.3.5). Catalysed by 5'-nucleotidase: E5843_08295; 5'/3'-nucleotidase: surE.
- CMP <=> CDP. ATP + CMP <=> ADP + CDP (R00512, EC 2.7.4.25). Catalysed by CMP/dCMP kinase: E5843_07390.
- dUMP => Deoxyuridine. dUMP + H2O <=> Deoxyuridine + Orthophosphate (R02102, EC 3.1.3.5). Catalysed by 5'-nucleotidase: E5843_08295; 5'/3'-nucleotidase: surE.
- Deoxyuridine => dUMP. ATP + Deoxyuridine <=> ADP + dUMP (R02099, EC 2.7.1.21). Catalysed by thymidine kinase: E5843_14000.
- dCMP => Deoxycytidine. dCMP + H2O <=> Deoxycytidine + Orthophosphate (R01664, EC 3.1.3.5). Catalysed by 5'-nucleotidase: E5843_08295; 5'/3'-nucleotidase: surE.
- dCMP <=> dCDP. ATP + dCMP <=> ADP + dCDP (R01665, EC 2.7.4.25). Catalysed by CMP/dCMP kinase: E5843_07390.
- dCTP => dUTP. dCTP + H2O <=> dUTP + Ammonia (R02325, EC 3.5.4.13). Catalysed by dCTP deaminase: E5843_09495.
- dTMP => Thymidine. dTMP + H2O <=> Thymidine + Orthophosphate (R01569, EC 3.1.3.5). Catalysed by 5'-nucleotidase: E5843_08295; 5'/3'-nucleotidase: surE.
- Thymidine => dTMP. ATP + Thymidine <=> ADP + dTMP (R01567, EC 2.7.1.21). Catalysed by thymidine kinase: E5843_14000.
- dTMP => Thymine. dTMP + H2O <=> Thymine + 2-Deoxy-D-ribose 1-phosphate (R12956, EC 3.2.2.10). Catalysed by pyrimidine/purine-5'-nucleotide nucleosidase: E5843_10880.
- dTTP => dTMP. dTTP + H2O <=> dTMP + Diphosphate (R11323, EC 3.6.1.9, 3.6.1.-). Catalysed by nucleoside triphosphate diphosphatase: mazG (E5843_11930); nucleoside triphosphate pyrophosphatase: E5843_06035.
- Adenosine <=> AMP. ATP + Adenosine <=> ADP + AMP (R00185, EC 2.7.1.20). Catalysed by adenosine kinase: E5843_02070.
- Adenosine <=> Adenine. Adenosine + Orthophosphate <=> Adenine + alpha-D-Ribose 1-phosphate (R01561, EC 2.4.2.1). Catalysed by purine-nucleoside/S-methyl-5'-thioadenosine phosphorylase / adenosine deaminase: pgeF.
- Xanthine => Xanthosine 5'-phosphate. Xanthosine 5'-phosphate + Diphosphate <=> Xanthine + 5-Phospho-alpha-D-ribose 1-diphosphate (R02142, EC 2.4.2.8). Catalysed by hypoxanthine phosphoribosyltransferase: E5843_10280.
- Xanthosine 5'-phosphate => Xanthosine. Xanthosine 5'-phosphate + H2O <=> Xanthosine + Orthophosphate (R02719, EC 3.1.3.5). Catalysed by 5'-nucleotidase: E5843_08295; 5'/3'-nucleotidase: surE.
- ATP => AMP. ATP + H2O <=> AMP + Diphosphate (R00087, EC 3.6.1.9). Catalysed by nucleoside triphosphate diphosphatase: mazG.
- GTP => GMP. GTP + H2O <=> GMP + Diphosphate (R00426, EC 3.6.1.9). Catalysed by nucleoside triphosphate diphosphatase: mazG.
- UTP => UMP. UTP + H2O <=> UMP + Diphosphate (R00662, EC 3.6.1.9, 3.6.1.-). Catalysed by nucleoside triphosphate diphosphatase: mazG; nucleoside triphosphate pyrophosphatase: E5843_06035; UTP pyrophosphatase: E5843_05315.
- CTP => CMP. CTP + H2O <=> CMP + Diphosphate (R00515, EC 3.6.1.9, 3.6.1.-). Catalysed by nucleoside triphosphate diphosphatase: mazG; nucleoside triphosphate pyrophosphatase: E5843_06035.
- XTP => Xanthosine 5'-phosphate. XTP + H2O <=> Xanthosine 5'-phosphate + Diphosphate (R02720, EC 3.6.1.66). Catalysed by XTP/dITP diphosphohydrolase: rdgB (E5843_03980).
- dIDP <=> dITP. ATP + dIDP <=> ADP + dITP (R03530, EC 2.7.4.6). Catalysed by nucleoside-diphosphate kinase: E5843_07440.
- dITP => 2'-Deoxyinosine 5'-phosphate. dITP + H2O <=> 2'-Deoxyinosine 5'-phosphate + Diphosphate (R03531, EC 3.6.1.66). Catalysed by XTP/dITP diphosphohydrolase: rdgB.
- 2'-Deoxyinosine 5'-phosphate => Deoxyinosine. 2'-Deoxyinosine 5'-phosphate + H2O <=> Deoxyinosine + Orthophosphate (R12958, EC 3.1.3.5). Catalysed by 5'-nucleotidase: E5843_08295; 5'/3'-nucleotidase: surE.
- IDP <=> ITP. ATP + IDP <=> ADP + ITP (R00722, EC 2.7.4.6). Catalysed by nucleoside-diphosphate kinase: E5843_07440.
- dAMP <=> dADP. ATP + dAMP <=> ADP + dADP (R01547, EC 2.7.4.3). Catalysed by adenylate kinase: E5843_03810.
- dAMP => Deoxyadenosine. dAMP + H2O <=> Deoxyadenosine + Orthophosphate (R02088, EC 3.1.3.5). Catalysed by 5'-nucleotidase: E5843_08295; 5'/3'-nucleotidase: surE.

## Modules complete in this genome
- Adenine ribonucleotide biosynthesis, IMP => ADP,ATP (M00049)
- Guanine ribonucleotide biosynthesis, IMP => GDP,GTP (M00050)
- Pyrimidine ribonucleotide biosynthesis, UMP => UDP/UTP,CDP/CTP (M00052)
